Fatty acid elongation in Leptospira interrogans serovar Lai str. 56601
Subsystem of 189518.3 (emmamglass/PATHGENN), a genome-scale metabolic model of Leptospira interrogans serovar Lai str. 56601. It holds 25 reactions and 15 genes.
The model file names no subsystems; reactions are grouped by the subsystem or pathway that their identifiers have in BiGG, VMH, KEGG or MetaCyc, so a group may be only a fragment of its pathway.
The model names genes by KEGG entries, such as vcp:H9L18_12175. These are probably homologs, not this organism's own genes.

reaction | equation | compartment | EC | gene rule | PMID
rxn34739_c: 3-Hydroxyacyl-Coa Dehydrogenase (C16:0) | 3-Oxopalmitoyl-CoA + NADH + H+ <=> (S)-3-Hydroxyhexadecanoyl-CoA + NAD | cytosol | 1.1.1.211, 1.1.1.35 | vcp:H9L18_12175 | -
rxn34733_c: Enoyl-Coa Hydratase (C16:0) | (S)-3-Hydroxyhexadecanoyl-CoA <=> H2O + (2E)-Hexadecenoyl-CoA | cytosol | 4.2.1.17, 4.2.1.74 | lil:LA_1032 or lie:LIF_A2931 or lie:LIF_A2699 | -
rxn33082_c: Hexadecanoyl-Coa:Nadp+ Trans-2-Oxidoreductase; | NADPH + H+ + (2E)-Hexadecenoyl-CoA <=> NADP + Palmitoyl-CoA | cytosol | 1.3.1.38, 1.3.1.8 | amu:Amuc_1190 | -
rxn20503_c: Palmitoyl-Coa Deacylase | H2O + Palmitoyl-CoA => Palmitate + CoA + H+ | cytosol | 3.1.2.2, 3.1.2.22 | nfl:COO91_01788 or tpx:Turpa_1461 or thec:FFX45_12040 or hhy:Halhy_3688 | -
rxn34736_c: 3-Hydroxyacyl-Coa Dehydrogenase (C10:0) | 3-Oxodecanoyl-CoA + NADH + H+ <=> (S)-Hydroxydecanoyl-CoA + NAD | cytosol | 1.1.1.211, 1.1.1.35 | vcp:H9L18_12175 | -
rxn34730_c: Enoyl-Coa Hydratase (C10:0) | (S)-Hydroxydecanoyl-CoA <=> H2O + (2E)-Decenoyl-CoA | cytosol | 4.2.1.17, 4.2.1.74 | lil:LA_1032 or lie:LIF_A2931 or lie:LIF_A2699 | -
rxn32093_c: Trans-Dec-2-Enoyl-Coa Reductase | NADPH + H+ + (2E)-Decenoyl-CoA <=> NADP + Decanoyl-CoA | cytosol | 1.3.1.38, 1.3.1.8 | amu:Amuc_1190 | -
rxn19982_c: 3-ketoacyl-CoA thiolase | CoA + 3-Oxododecanoyl-CoA <=> Acetyl-CoA + Decanoyl-CoA | cytosol | 2.3.1.16 | lil:LA_4114 or lil:LA_2689 | -
rxn19980_c: Acetyl-Coa C-Acyltransferase, Putative / 3-Ketoacyl-Coa Thiolase, Putative | Butyryl-CoA + Acetyl-CoA <=> CoA + 3-Oxohexanoyl-CoA | cytosol | 2.3.1.16, 2.3.1.9 | lil:LA_0457 or lil:LA_0828 or lil:LA_4114 or lil:LA_3135 or lil:LA_4139 or lil:LA_2689 | -
rxn34734_c: 3-Hydroxyacyl-Coa Dehydrogenase (C6:0) | 3-Oxohexanoyl-CoA + NADH + H+ <=> (S)-Hydroxyhexanoyl-CoA + NAD | cytosol | 1.1.1.211, 1.1.1.35 | vcp:H9L18_12175 | -
rxn34728_c: Enoyl-Coa Hydratase (C6:0) | (S)-Hydroxyhexanoyl-CoA <=> H2O + (2E)-Hexenoyl-CoA | cytosol | 4.2.1.-, 4.2.1.17, 4.2.1.74 | lil:LA_1032 or lie:LIF_A2931 or lie:LIF_A2699 | -
rxn32210_c: Trans-Hex-2-Enoyl-Coa Reductase | NADPH + H+ + (2E)-Hexenoyl-CoA <=> NADP + Hexanoyl-CoA | cytosol | 1.3.1.38, 1.3.1.8 | amu:Amuc_1190 | -
rxn19989_c: Acetyl-Coa C-Acyltransferase, Putative / 3-Ketoacyl-Coa Thiolase, Putative | Acetyl-CoA + Hexanoyl-CoA <=> CoA + 3-Oxooctanoyl-CoA | cytosol | 2.3.1.16 | lil:LA_4114 or lil:LA_2689 | -
rxn34735_c: 3-Hydroxyacyl-Coa Dehydrogenase (C8:0) | 3-Oxooctanoyl-CoA + NADH + H+ <=> (S)-Hydroxyoctanoyl-CoA + NAD | cytosol | 1.1.1.211, 1.1.1.35 | vcp:H9L18_12175 | -
rxn34729_c: Enoyl-Coa Hydratase (C8:0) | (S)-Hydroxyoctanoyl-CoA <=> H2O + (2E)-Octenoyl-CoA | cytosol | 4.2.1.17, 4.2.1.74 | lil:LA_1032 or lie:LIF_A2931 or lie:LIF_A2699 | -
rxn33327_c: Trans-Oct-2-Enoyl-Coa Reductase | NADPH + H+ + (2E)-Octenoyl-CoA <=> NADP + Octanoyl-CoA | cytosol | 1.3.1.38, 1.3.1.8 | amu:Amuc_1190 | -
rxn19988_c: 3-ketoacyl-CoA thiolase | CoA + 3-Oxodecanoyl-CoA <=> Acetyl-CoA + Octanoyl-CoA | cytosol | 2.3.1.16 | lil:LA_4114 or lil:LA_2689 | -
rxn19979_c: 3-ketoacyl-CoA thiolase | CoA + 3-Oxopalmitoyl-CoA <=> Acetyl-CoA + Myristoyl-CoA | cytosol | 2.3.1.155, 2.3.1.16 | lil:LA_4114 or lil:LA_2689 | -
rxn19986_c: 3-ketoacyl-CoA thiolase | CoA + 3-Oxotetradecanoyl-CoA <=> Acetyl-CoA + Lauroyl-CoA | cytosol | 2.3.1.16 | lil:LA_4114 or lil:LA_2689 | -
rxn38811_c: NADPH-dependent trans-2-enoyl-CoA reductase | NADP + Lauroyl-CoA <=> NADPH + H+ + (2E)-Dodecenoyl-CoA | cytosol | 1.3.1.38, 1.3.1.8 | amu:Amuc_1190 | -
rxn34731_c: Enoyl-Coa Hydratase (C12:0) | (S)-3-Hydroxydodecanoyl-CoA <=> H2O + (2E)-Dodecenoyl-CoA | cytosol | 4.2.1.17, 4.2.1.74 | lil:LA_1032 or lie:LIF_A2931 or lie:LIF_A2699 | -
rxn32850_c: Trans-Tetradec-2-Enoyl-Coa Reductase | NADPH + H+ + (2E)-Tetradecenoyl-CoA <=> NADP + Myristoyl-CoA | cytosol | 1.3.1.38, 1.3.1.8 | amu:Amuc_1190 | -
rxn34737_c: 3-Hydroxyacyl-Coa Dehydrogenase (C12:0) | 3-Oxododecanoyl-CoA + NADH + H+ <=> (S)-3-Hydroxydodecanoyl-CoA + NAD | cytosol | 1.1.1.211, 1.1.1.35 | vcp:H9L18_12175 | -
rxn34738_c: 3-Hydroxyacyl-Coa Dehydrogenase (C14:0) | 3-Oxotetradecanoyl-CoA + NADH + H+ <=> (S)-3-Hydroxytetradecanoyl-CoA + NAD | cytosol | 1.1.1.211, 1.1.1.35 | vcp:H9L18_12175 | -
rxn34732_c: Enoyl-Coa Hydratase (C14:0) | (S)-3-Hydroxytetradecanoyl-CoA <=> H2O + (2E)-Tetradecenoyl-CoA | cytosol | 4.2.1.17, 4.2.1.74 | lil:LA_1032 or lie:LIF_A2931 or lie:LIF_A2699 | -